eciML1515_batch (ecModels, model): Murein Recycling
Organism: Escherichia coli str. K-12 substr. MG1655
6 reactions and 12 genes.
The model file names no subsystems; reactions are grouped by the subsystem or pathway that their identifiers have in BiGG, VMH, KEGG or MetaCyc, so a group may be only a fragment of its pathway.

1. Tripeptide (LalaDgluMdap) transport via ABC system (periplasm)
   L-alanine-D-glutamate-meso-2,6-diaminoheptanedioate [periplasm] + ATP [cytosol] + H2O [cytosol] → H+ [cytosol] + ADP [cytosol] + Phosphate [cytosol] + L-alanine-D-glutamate-meso-2,6-diaminoheptanedioate [cytosol]
   Genes: (oppC [b1245] and oppF [b1247] and oppB [b1244] and mppA [b1329] and oppD [b1246]) or (yejA [b2177] and yejF [b2180] and yejB [b2178] and yejE [b2179]) or (oppC [b1245] and oppF [b1247] and oppD [b1246] and oppB [b1244] and oppA [b1243])

2. L-alanyl-gamma-D-glutamyl-meso-diaminopimelate hydrolase
   H2O + L-alanine-D-glutamate-meso-2,6-diaminoheptanedioate → Meso-2,6-Diaminoheptanedioate + L-alanine-D-glutamate  (cytosol)
   Genes: mpaA [b1326]

3. Tetrapeptide (LalaDgluMdapDala) transport via ABC system (periplasm)
   ATP [cytosol] + L-alanine-D-glutamate-meso-2,6-diaminoheptanedioate-D-alanine [periplasm] + H2O [cytosol] → H+ [cytosol] + ADP [cytosol] + Phosphate [cytosol] + L-alanine-D-glutamate-meso-2,6-diaminoheptanedioate-D-alanine [cytosol]
   Genes: (oppA [b1243] and oppF [b1247] and oppB [b1244] and oppC [b1245] and oppD [b1246]) or (yejA [b2177] and yejF [b2180] and yejB [b2178] and yejE [b2179])

4. GlcNAc-anhMurNAc tripeptide transport in via proton symport (periplasm)
   H+ [periplasm] + N-Acetyl-D-glucosamine(anhydrous)N-Acetylmuramyl-tripeptide [periplasm] → H+ [cytosol] + N-Acetyl-D-glucosamine(anhydrous)N-Acetylmuramyl-tripeptide [cytosol]
   Genes: ampG [b0433]

5. GlcNAc-anhMurNAc tetrapeptide transport in via proton symport (periplasm)
   H+ [periplasm] + N-Acetyl-D-glucosamine(anhydrous)N-Acetylmuramyl-tetrapeptide [periplasm] → H+ [cytosol] + N-Acetyl-D-glucosamine(anhydrous)N-Acetylmuramyl-tetrapeptide [cytosol]
   Genes: ampG [b0433]

6. GlcNAc-anhMurNAc transport in via proton symport (periplasm)
   H+ [periplasm] + N-Acetyl-D-glucosamine(anhydrous)N-Acetylmuramic acid [periplasm] → H+ [cytosol] + N-Acetyl-D-glucosamine(anhydrous)N-Acetylmuramic acid [cytosol]
   Genes: ampG [b0433]

Genes: mpaA, oppC, oppF, oppB, mppA, oppD, yejA, yejF, yejB, yejE, oppA, ampG